Pathway: Biosynthesis of various alkaloids - Pseudomonas putida W619
KEGG pathway ppw00996
Organism: Pseudomonas putida W619 (Prokaryotes > Bacteria > other Gammaproteobacteria > Pseudomonas)
The steps and any description are KEGG's general ones. This genome's genes are matched to them by orthology.
Class: Metabolism > Biosynthesis of other secondary metabolites

Reactions:
* Feruloyl-CoA => 4-Hydroxy-3-methoxyphenyl-beta-hydroxypropanoyl-CoA. Feruloyl-CoA + H2O <=> 4-Hydroxy-3-methoxyphenyl-beta-hydroxypropanoyl-CoA (R05772, EC 4.1.2.61). Catalysed by feruloyl-CoA hydratase/lyase: PputW619_2047.
* 4-Hydroxy-3-methoxyphenyl-beta-hydroxypropanoyl-CoA <=> 4-Hydroxy-3-methoxy-benzaldehyde + Acetyl-CoA (R05773, EC 4.1.2.61). Catalysed by feruloyl-CoA hydratase/lyase: PputW619_2047.
